AGORA2 Enterococcus faecalis T18: Cholesterol metabolism
Organism: Enterococcus faecalis T18
4 reactions and 5 genes.

- Dimethylallyl diphosphate + Isopentenyl diphosphate → Geranyl diphosphate + Diphosphate in the cytosol. Dimethylallyltranstransferase (EC 2.5.1.1), encoded by unknown genes and WMY_RS07360 and unknown gene.
- Geranyl diphosphate + Isopentenyl diphosphate → Farnesyl diphosphate + Diphosphate in the cytosol. Geranyltranstransferase (EC 2.5.1.10), encoded by unknown genes and WMY_RS07360.
- Farnesyl diphosphate + Isopentenyl diphosphate → 2-trans,6-trans,10-trans-geranylgeranyl diphosphate(3-) + Diphosphate in the cytosol. Farnesyltranstransferase (EC 2.5.1.29), encoded by (WMY_RS12180 or WMY_RS16855) or WMY_RS16850.
- Farnesyl diphosphate + Isopentenyl diphosphate → Diphosphate + trans,trans,cis-Geranylgeranyl diphosphate in the cytosol. Farnesyltranstransferase (Trans, Trans, Cis-Geranylgeranyl Diphosphate-Generating) (EC 2.5.1.-), encoded by WMY_RS13610.

Genes: WMY_RS07360, WMY_RS12180, WMY_RS16855, WMY_RS16850, WMY_RS13610